Path2Models BMID000000140621: alpha-Linolenic acid metabolism
Organism: Azorhizobium caulinodans (strain ATCC 43989 / DSM 5975 / ORS 571)
10 reactions and 24 genes.
The model assigns no subsystems; reactions are grouped by the KEGG pathway of their KEGG reaction, so a group may be only a fragment of its pathway. Arrows are two-way because the pipeline did not curate directions.

reaction | equation | compartment | EC | gene rule | PMID
R07899 | CoA + OPC4-3-ketoacyl-CoA <-> acetyl-CoA(4-) + jasmonoyl-CoA | intracellular | 2.3.1.16 | AZC_2972 or MetaCyc_GJF3_1010_MONOMER | -
R07902 | H2O + jasmonoyl-CoA <-> H(+) + CoA + (+)-7-iso-jasmonate | intracellular | 3.1.2.20, 3.2.1.- | MetaCyc_GJF3_438_MONOMER or MetaCyc_GJF3_1642_MONOMER or MetaCyc_GJF3_4283_MONOMER | -
R07895 | CoA + OPC6-3-ketoacyl-CoA <-> acetyl-CoA(4-) + OPC4-CoA | intracellular | 2.3.1.16 | AZC_2972 or MetaCyc_GJF3_1010_MONOMER | -
R07891 | CoA + OPC8-3-ketoacyl-CoA <-> acetyl-CoA(4-) + OPC6-CoA | intracellular | 2.3.1.16 | AZC_2972 or MetaCyc_GJF3_1010_MONOMER | -
R07893 | H2O + OPC6-trans-2-enoyl-CoA <-> OPC6-3-hydroxyacyl-CoA | intracellular | 4.2.1.17, 4.2.1.74 | MetaCyc_GJF3_189_MONOMER or MetaCyc_GJF3_811_MONOMER or MetaCyc_GJF3_946_MONOMER or MetaCyc_GJF3_1549_MONOMER or MetaCyc_GJF3_1562_MONOMER or MetaCyc_GJF3_1832_MONOMER or MetaCyc_GJF3_2214_MONOMER or MetaCyc_GJF3_2450_MONOMER or MetaCyc_GJF3_2531_MONOMER or MetaCyc_GJF3_2901_MONOMER or MetaCyc_GJF3_2908_MONOMER or MetaCyc_GJF3_3225_MONOMER or MetaCyc_GJF3_4657_MONOMER | -
R07894 | H(+) + NADH(2-) + OPC6-3-ketoacyl-CoA <-> OPC6-3-hydroxyacyl-CoA + NAD(+) | intracellular | 1.1.1.211, 1.1.1.35 | MetaCyc_GJF3_947_MONOMER or MetaCyc_GJF3_2366_MONOMER or MetaCyc_GJF3_2641_MONOMER or MetaCyc_GJF3_3009_MONOMER or MetaCyc_GJF3_3249_MONOMER or MetaCyc_GJF3_4729_MONOMER | -
R07890 | H(+) + NADH(2-) + OPC8-3-ketoacyl-CoA <-> OPC8-3-hydroxyacyl-CoA + NAD(+) | intracellular | 1.1.1.211, 1.1.1.35 | MetaCyc_GJF3_947_MONOMER or MetaCyc_GJF3_2366_MONOMER or MetaCyc_GJF3_2641_MONOMER or MetaCyc_GJF3_3009_MONOMER or MetaCyc_GJF3_3249_MONOMER or MetaCyc_GJF3_4729_MONOMER | -
R07889 | H2O + OPC8-trans-2-enoyl-CoA <-> OPC8-3-hydroxyacyl-CoA | intracellular | 4.2.1.17, 4.2.1.74 | MetaCyc_GJF3_189_MONOMER or MetaCyc_GJF3_811_MONOMER or MetaCyc_GJF3_946_MONOMER or MetaCyc_GJF3_1549_MONOMER or MetaCyc_GJF3_1562_MONOMER or MetaCyc_GJF3_1832_MONOMER or MetaCyc_GJF3_2214_MONOMER or MetaCyc_GJF3_2450_MONOMER or MetaCyc_GJF3_2531_MONOMER or MetaCyc_GJF3_2901_MONOMER or MetaCyc_GJF3_2908_MONOMER or MetaCyc_GJF3_3225_MONOMER or MetaCyc_GJF3_4657_MONOMER | -
R07898 | H(+) + NADH(2-) + OPC4-3-ketoacyl-CoA <-> OPC4-3-hydroxyacyl-CoA + NAD(+) | intracellular | 1.1.1.211, 1.1.1.35 | MetaCyc_GJF3_947_MONOMER or MetaCyc_GJF3_2366_MONOMER or MetaCyc_GJF3_2641_MONOMER or MetaCyc_GJF3_3009_MONOMER or MetaCyc_GJF3_3249_MONOMER or MetaCyc_GJF3_4729_MONOMER | -
R07897 | H2O + OPC4-trans-2-enoyl-CoA <-> OPC4-3-hydroxyacyl-CoA | intracellular | 4.2.1.17, 4.2.1.74 | MetaCyc_GJF3_189_MONOMER or MetaCyc_GJF3_811_MONOMER or MetaCyc_GJF3_946_MONOMER or MetaCyc_GJF3_1549_MONOMER or MetaCyc_GJF3_1562_MONOMER or MetaCyc_GJF3_1832_MONOMER or MetaCyc_GJF3_2214_MONOMER or MetaCyc_GJF3_2450_MONOMER or MetaCyc_GJF3_2531_MONOMER or MetaCyc_GJF3_2901_MONOMER or MetaCyc_GJF3_2908_MONOMER or MetaCyc_GJF3_3225_MONOMER or MetaCyc_GJF3_4657_MONOMER | -